One subsystem of KBase model GCF_000803645.1, a genome-scale metabolic model of Sphingopyxis fribergensis: 4 reactions and 6 genes.
The model file names no subsystems; reactions are grouped by the subsystem or pathway that their identifiers have in BiGG, VMH, KEGG or MetaCyc, so a group may be only a fragment of its pathway.

1. GDP-L-fucose:NADP+ 4-oxidoreductase (3,5-epimerizing), EC 1.1.1.271
   NADP + GDP-L-fucose <-> NADPH + H+ + GDP-4-dehydro-D-rhamnose  (cytosol)
   Genes: SKP52_RS10305

2. D-Mannose 6-phosphate 1,6-phosphomutase, EC 5.4.2.8
   D-mannose-6-phosphate <-> D-Mannose1-phosphate  (cytosol)
   Genes: SKP52_RS20935 and SKP52_RS21980

3. GDP:D-mannose-1-phosphate guanylyltransferase, EC 2.7.7.22
   GDP + D-Mannose1-phosphate <-> Phosphate + GDP-mannose  (cytosol)
   Genes: SKP52_RS10455 and SKP52_RS21985

4. GDP-mannose 4,6-hydro-lyase (GDP-4-dehydro-6-deoxy-D-mannose-forming), EC 4.2.1.47
   GDP-mannose -> H2O + GDP-4-dehydro-D-rhamnose  (cytosol)
   Genes: SKP52_RS10310

Subsystem: Fructose and mannose metabolism